2702.471 (emmamglass/bacterialvaginosis_interactions): Citrate cycle (TCA cycle)
Organism: Gardnerella vaginalis
3 reactions and 4 genes.
The model file names no subsystems; reactions are grouped by the subsystem or pathway that their identifiers have in BiGG, VMH, KEGG or MetaCyc, so a group may be only a fragment of its pathway.
Identifiers like ccv:CCV52592_0433 are KEGG genes, often of other species, which seem to stand in for this genome's matching genes.

- L-Malate <-> H2O + Fumarate in the cytosol. Fumarate Hydratase (EC 4.2.1.2), encoded by ccv:CCV52592_0433.
- Q + Succinate <-> QH2 + Fumarate in the cytosol. Complex_II (EC 1.3.5.1), encoded by gva:HMPREF0424_0867 or gva:HMPREF0424_0636.
- NAD + L-Malate <-> NADH + Oxaloacetate + H+ in the cytosol. Malate Dehydrogenase (Nad) (EC 1.1.1.299, 1.1.1.37), encoded by gva:HMPREF0424_0584.

Genes: ccv:CCV52592_0433, gva:HMPREF0424_0867, gva:HMPREF0424_0636, gva:HMPREF0424_0584